GCA_030296915.1 (dienerlab/2026_strain_course): tetrapyrrole biosynthesis II (from glycine)
Organism: an organism or community that the file does not name
3 reactions and 2 genes.

1. 5-aminolevulinate hydro-lyase (adding 5-aminolevulinate and cyclizing; porphobilinogen-forming) (rxn00029_c0), EC 4.2.1.24
   2 5-Aminolevulinate → 2 H2O + H+ + Porphobilinogen  (cytosol)
   Genes: AP028031_1_1390
   KEGG R00036; MetaNetX MNXR103095

2. porphobilinogen:(4-[2-carboxyethyl]-3-[carboxymethyl]pyrrol-2-yl)methyltransferase (hydrolysing) (rxn00060_c0), EC 2.5.1.61
   H2O + 4 Porphobilinogen → 4 NH3 + Hydroxymethylbilane  (cytosol)
   Genes: AP028031_1_1387
   KEGG R00084; MetaNetX MNXR100658

3. Hydroxymethylbilane hydro-lyase(cyclizing) (rxn02264_c0), EC 4.2.1.75
   Hydroxymethylbilane ⇌ H2O + UroporphyrinogenIII  (cytosol)
   Genes: AP028031_1_1387
   KEGG R03165; MetaNetX MNXR105139